1427374.3 (emmamglass/PATHGENN): Methane metabolism
Organism: Streptococcus agalactiae CNCTC 10/84
7 reactions and 7 genes.
The model file names no subsystems; reactions are grouped by the subsystem or pathway that their identifiers have in BiGG, VMH, KEGG or MetaCyc, so a group may be only a fragment of its pathway.
Gene identifiers with a prefix, such as sag:SAG0127, appear to be sequence matches in KEGG and can belong to other species.

1. Fructose-Bisphosphate Aldolase, Putative, EC 4.1.2.13
   Glycerone-phosphate + Glyceraldehyde3-phosphate <-> D-fructose-1,6-bisphosphate  (cytosol)
   Genes: sag:SAG0127

2. Fructose-1,6-Bisphosphatase, Putative / D-Fructose-1,6-Bisphosphate 1-Phosphohydrolase, Putative / Fbpase, Putative, EC 3.1.3.11
   H2O + D-fructose-1,6-bisphosphate <-> Phosphate + D-fructose-6-phosphate  (cytosol)
   Genes: sagn:W903_0693

3. D-Arabino-Hex-3-Ulose-6-Phosphate Isomerase, EC 5.3.1.27
   D-arabino-6-Phospho-hex-3-ulose <-> D-fructose-6-phosphate  (cytosol)
   Genes: mst:Msp_0247

4. Phosphofructokinase, EC 2.7.1.11
   ATP + D-fructose-6-phosphate <-> ADP + H+ + D-fructose-1,6-bisphosphate  (cytosol)
   Genes: sag:SAG0940

5. (2S)-Lactyl-2-Diphospho-5'-Guanosine:7,8-Didemethyl-8-Hydroxy-5-Deazariboflavin Lactylphosphotransferase, EC 2.7.8.28
   7,8-didemethyl-8-hydroxy-5-deazariboflavin + lactyl-(2)-diphospho-(5')-guanosine -> 10-[(2S,3S,4R)-5-{[(1S)-1-carboxylatoethyl phosphonato]oxy}-2,3,4-trihydroxypentyl]-8-hydroxy- 2,4-dioxo-2H,3H,4H,10H-pyrimido[4,5-b]quinolin-3-ide + H+ + GMP  (cytosol)
   Genes: msj:MSSAC_0660

6. 5,10-methylenetetrahydromethanopterin:glycine hydroxymethyltransferase, EC 2.1.2.-, 2.1.2.1
   H4MPT + L-Serine <-> 5,10-Methylenetetrahydromethanopterin + H2O + Glycine  (cytosol)
   Genes: sagn:W903_1159

7. rxn07849, EC 1.2.99.5
   Formylmethanofuran + H2O <-> Methanofuran + Formate  (cytosol)
   Genes: mhi:Mhar_0798

Genes: sag:SAG0127, msj:MSSAC_0660, mst:Msp_0247, sagn:W903_1159, sagn:W903_0693, mhi:Mhar_0798, sag:SAG0940